One subsystem of 2774_or_mb1_mdr_rdr_dp_mb2_lib_bz_fix (JorgeAEP/JorgeEspejel_MasterThesis), a genome-scale metabolic model of an organism or community that the file does not name: 4 reactions and 3 genes.
The model file names no subsystems; reactions are grouped by the subsystem or pathway that their identifiers have in BiGG, VMH, KEGG or MetaCyc, so a group may be only a fragment of its pathway.

- D-Glucose <=> Beta-D-Glucose in the cytosol. Alpha-D-Glucose 1-epimerase, no gene assigned.
- ATP + Beta-D-Glucose => ADP + Beta D glucose 6 phosphate + H+ in the cytosol. ATP D-glucose 6-phosphotransferase, encoded by LFDGHD_04607.
- ATP + D-Gluconate => 6-Phospho-D-gluconate + ADP + H+ in the cytosol. Gluconokinase, encoded by LFDGHD_04234.
- Alpha D-glucose <=> D-Glucose in the cytosol. Aldose 1-epimerase (EC 5.1.3.3), encoded by LFDGHD_02937. MetaNetX MNXR137960.

Subsystem: Carbohydrate Metabolism